Phosphatidylethanolamine Biosynthesis PE(22:5(4Z,7Z,10Z,13Z,16Z)/18:1(11Z)) (SMP0131648, PW133316)

Organism: Mus musculus
Category: Metabolite Pathway / Metabolic
Propagated by homology from PW016629

Description:
Phosphatidylethanolamines (PE) are a class of phospholipids that incorporate a phosphoric acid headgroup into a diacylglycerol backbone. They are the second most abundant phospholipid in eukaryotic cell membranes, and contrary to phosphatidylcholine, it is concentrated with phosphatidylserine in the cell membrane's inner leaflet. In Homo sapiens, there exist two phosphatidylethanolamine biosynthesis pathways. In the visualization, all enzymes that are dark green in colour are membrane-localized. The first pathway synthesizes phosphatidylethanolamine from ethanolamine via the Kennedy pathway. First, the cytosol-localized enzyme choline/ethanolamine kinase catalyzes the conversion of choline into phosphocholine. Second, choline-phosphate cytidylyltransferase, localized to the endoplasmic reticulum membrane, catalyzes the conversion of phosphocholine to CDP-choline. Last, choline/ethanolaminephosphotransferase catalyzes phosphatidylcholine biosynthesis from CDP-choline. It requires either magnesium or manganese ions as cofactors. Phosphatidylethanolamine is also synthesized from phosphatidylserine at the mitochondrial inner membrane by phosphatidylserine decarboxylase. Phosphatidylserine, itself, is synthesized using a base-exchange reaction with phosphatidylcholine. This reaction is catalyzed by phosphatidylserine synthase which is located in the endoplasmic reticulum membrane.

Reactions among these elements:
1. Ethanolamine + Adenosine triphosphate => O-Phosphoethanolamine + Adenosine diphosphate + Hydrogen Ion; catalysed by Choline/ethanolamine kinase (Chka)
2. Cytidine triphosphate + O-Phosphoethanolamine => Pyrophosphate + CDP-ethanolamine; catalysed by Ethanolamine-phosphate cytidylyltransferase (Pcyt2)
3. CDP-ethanolamine + DG(22:5(4Z,7Z,10Z,13Z,16Z)/18:1(11Z)/0:0) => Cytidine monophosphate + PE(22:5(4Z,7Z,10Z,13Z,16Z)/18:1(11Z)); catalysed by Choline/ethanolaminephosphotransferase
4. PC(22:5(4Z,7Z,10Z,13Z,16Z)/18:1(11Z)) + L-Serine => Choline + PS(22:5(4Z,7Z,10Z,13Z,16Z)/18:1(11Z)); catalysed by Phosphatidylserine synthase
5. PS(22:5(4Z,7Z,10Z,13Z,16Z)/18:1(11Z)) => PE(22:5(4Z,7Z,10Z,13Z,16Z)/18:1(11Z)) + Carbon dioxide; catalysed by Phosphatidylserine decarboxylase

Proteins:
Ethanolamine-phosphate cytidylyltransferase (Pcyt2, Q922E4)

Metabolites:
Adenosine diphosphate; Adenosine triphosphate; Carbon dioxide; CDP-ethanolamine; Choline; Cytidine monophosphate; Cytidine triphosphate; DG(22:5(4Z,7Z,10Z,13Z,16Z)/18:1(11Z)/0:0); Ethanolamine; Hydrogen Ion; L-Serine; O-Phosphoethanolamine; PC(22:5(4Z,7Z,10Z,13Z,16Z)/18:1(11Z)); PE(22:5(4Z,7Z,10Z,13Z,16Z)/18:1(11Z)); Phosphatidylcholine; PS(22:5(4Z,7Z,10Z,13Z,16Z)/18:1(11Z)); Pyrophosphate

References:
PMID 9714798, PMID 10706593, PMID 19468303, PMID 15489334, PMID 21183079, PMID 9516423